AGORA 1.03 Clostridium celatum DSM 1785: Fructose and mannose metabolism
Organism: Clostridium celatum DSM 1785
10 reactions and 12 genes.

reaction | equation | compartment | EC | gene rule | PMID
FBA2: D-Fructose 1-Phosphate D-Glyceraldehyde-3-Phosphate-Lyase | D-Fructose 1-phosphate <=> Dihydroxyacetone phosphate + D-Glyceraldehyde | cytosol | 4.1.2.13 | g.32222.CDS.1852 | -
TRIOK: Triokinase | ATP + D-Glyceraldehyde => ADP + Glyceraldehyde 3-phosphate + proton | cytosol | 2.7.1.28 | g.32222.CDS.2014 | -
FCI: L-fucose isomerase | L-fucose <=> L-fuculose | cytosol | 5.3.1.3 | g.32222.CDS.108 | -
FK: Fucokinase | ATP + L-fucose => ADP + L-Fucose 1-phosphate + proton | cytosol | 2.7.1.52 | g.32222.CDS.1039 or g.32222.CDS.1958 or g.32222.CDS.1137 | -
HEX4: Hexokinase (D-Mannose:ATP) | ATP + D-Mannose => ADP + proton + D-Mannose 6-phosphate | cytosol | 2.7.1.1, 2.7.1.7 | - | -
MAN6PI: Mannose-6-Phosphate Isomerase | D-Mannose 6-phosphate <=> D-Fructose 6-phosphate | cytosol | 5.3.1.8 | g.32222.CDS.624 | -
r0191: UTP:D-Fructose-6-Phosphate 1-Phosphotransferase | D-Fructose 6-phosphate + UTP => D-Fructose 1,6-bisphosphate + proton + UDP | cytosol | - | g.32222.CDS.2252 | -
MAN1PT2: Mannose-1-Phosphate Guanylyltransferase (GDP) | GDP + proton + D-Mannose 1-phosphate => GDP-alpha-D-mannose(2-) + hydrogenphosphate | cytosol | 2.7.7.22 | ((g.32222.CDS.100 or g.32222.CDS.739)) or ((g.32222.CDS.739 or g.32222.CDS.100)) | -
XYLI2: xylose isomerase | D-glucose <=> D-Fructose | cytosol | 5.3.1.5 | g.32222.CDS.3063 | -
HEX7: Hexokinase (D-Fructose:ATP) | ATP + D-Fructose => ADP + D-Fructose 6-phosphate + proton | cytosol | 2.7.1.1, 2.7.1.4 | g.32222.CDS.413 | -

Genes: g.32222.CDS.1852, g.32222.CDS.108, g.32222.CDS.1039, g.32222.CDS.1958, g.32222.CDS.1137, g.32222.CDS.413, g.32222.CDS.100, g.32222.CDS.739, g.32222.CDS.624, g.32222.CDS.2014, g.32222.CDS.3063, g.32222.CDS.2252